# Cardiolipin Biosynthesis CL(10:0/14:1(11Z)/18:1(11Z)/20:0) (PW004393)

Organism: Saccharomyces cerevisiae S288C
Source: YMDB

## Proteins
Probable 1-acyl-sn-glycerol-3-phosphate acyltransferase (SLC1, YDL052C, P33333); Glycerol-3-phosphate O-acyltransferase 1 (GPT1, YBL011W, P32784); Glycerol-3-phosphate O-acyltransferase 2 (GPT2, YKR067W, P36148); Lysophospholipid acyltransferase (ALE1, YOR175C, Q08548); CDP-diacylglycerol--glycerol-3-phosphate 3-phosphatidyltransferase (PGS1, YCL004W, P25578); Phosphatidate cytidylyltransferase (CDS1, YBR029C, P38221); Cardiolipin synthase (CRD1, YDL142C, Q07560); Lipase 5 (TGL5, YOR081C, Q12043); Lipase 4 (TGL4, YKR089C, P36165); Phosphatidylglycerophosphatase GEP4, mitochondrial (GEP4, YHR100C, P38812); Taz1p (N1NWI7); Cld1p (N1P9W4); Mitochondrial distribution and morphology protein 35 (MDM35, YKL053C-A, O60200); Mitochondrial distribution and morphology protein 10 (MDM10, YAL010C, P18409); Maintenance of mitochondrial morphology protein 1 (MMM1, YLL006W, P41800); Mitochondrial distribution and morphology protein 34 (MDM34, YGL219C, P53083); Phosphatidate cytidylyltransferase, mitochondrial (TAM41, YGR046W, P53230); Protein UPS1, mitochondrial (UPS1, YLR193C, Q05776); Lysophosphatidic acid:oleoyl-CoA acyltransferase 1 (LOA1, YPR139C, Q06508); Mitochondrial distribution and morphology protein 12 (MDM12, YOL009C, Q92328)

## Metabolites
Coenzyme A; Glycerol 3-phosphate; Pyrophosphate; LPA(16:0/0:0); Cytidine triphosphate; Palmityl-CoA; Dihydroxyacetone phosphate; Cytidine monophosphate; NADPH; NADP; hexadec-2-enoyl-CoA; palmitoyl-CoA; hydron; water; phosphate; PA(16:0/16:1(9Z)); CL(10:0/14:1(11Z)/18:1(11Z)/20:0); 1-MLCL(0:0/16:0/16:0/16:0); 2-MLCL(16:0/16:0/16:0/0:0); CDP-DG(10:0/14:1(11Z)); CDP-DG(18:1(11Z)/20:0); PA(10:0/14:1(11Z)); PGP(16:0/16:0); PG(16:0/16:0); Glycerone phosphate

## Reactions of these enzymes among the pathway's metabolites
1. PA(10:0/14:1(11Z)) + Hydrogen Ion + Cytidine triphosphate => Pyrophosphate + CDP-DG(10:0/14:1(11Z)); enzyme: Phosphatidate cytidylyltransferase (CDS1), Phosphatidate cytidylyltransferase, mitochondrial (TAM41)
2. CDP-DG(10:0/14:1(11Z)) + Glycerol 3-phosphate => PGP(16:0/16:0) + Hydrogen Ion + Cytidine monophosphate; enzyme: CDP-diacylglycerol--glycerol-3-phosphate 3-phosphatidyltransferase (PGS1)
3. PGP(16:0/16:0) + water => phosphate + PG(16:0/16:0); enzyme: Phosphatidylglycerophosphatase GEP4, mitochondrial (GEP4)
4. PG(16:0/16:0) + CDP-DG(18:1(11Z)/20:0) => Cytidine monophosphate + Hydrogen Ion + CL(10:0/14:1(11Z)/18:1(11Z)/20:0); enzyme: Cardiolipin synthase (CRD1)
5. CL(10:0/14:1(11Z)/18:1(11Z)/20:0) => 1-MLCL(0:0/16:0/16:0/16:0); enzyme: Cld1p (N1P9W4)
6. 2-MLCL(16:0/16:0/16:0/0:0) => CL(10:0/14:1(11Z)/18:1(11Z)/20:0); enzyme: Taz1p (N1NWI7)